AGORA 1.03 Bifidobacterium thermacidophilum subsp. thermacidophilum DSM 15837, a genome-scale metabolic model of Bifidobacterium thermacidophilum subsp. thermacidophilum DSM 15837: subsystems with one or two reactions

- 4-Hydroxybutanoate + NAD+ <-> H+ + NADH + Succinic semialdehyde in the cytosol. 4-Hydroxybutanoate:NAD+ oxidoreductase, encoded by g.239981.CDS.1753.
Subsystem: Butanoate metabolism

- 4-nitrophenyl phosphate(2-) + H2O -> H+ + phosphate + 4-Hydroxynitrobenzene, p-Nitrophenol in the cytosol. 4-Nitrophenyl phosphate phosphohydrolase, encoded by g.239981.CDS.880.
Subsystem: Aminobenzoate degradation

- acyl carrier protein + Acetyl-CoA <-> Acetyl-ACP + CoA in the cytosol. Acetyl Coenzyme A Acp Transacylase (EC 2.3.1.-, 2.3.1.179, 2.3.1.180), no gene assigned.
- acyl carrier protein + Malonyl-CoA <-> CoA + Malonyl-[acyl-carrier protein] in the cytosol. Malonyl Coenzyme A-Acp Transacylase (EC 2.3.1.-, 2.3.1.0, 2.3.1.39), no gene assigned.
Subsystem: Fatty acid oxidation

- 8-Amino-7-oxononanoate + S-Adenosyl-L-methionine <-> S-Adenosyl-4-methylthio-2-oxobutanoate + 7,8-Diaminononanoate in the cytosol. adenosylmethionine-8-amino-7-oxononanoate transaminase (EC 2.6.1.62), encoded by g.239981.CDS.1269 or g.239981.CDS.1761.
- Holocarboxylase (biotin covalent bound to Lys residue of apoC) + ATP + Bicarbonate -> ADP + Carboxybiotin-carboxyl-carrier protein + H+ + phosphate in the cytosol. biotin-carboxyl-carrier-protein:carbon-dioxide ligase (ADP-forming), encoded by (g.239981.CDS.458 or g.239981.CDS.944) and unknown gene and (g.239981.CDS.944 or g.239981.CDS.458) and unknown gene.
Subsystem: Biotin metabolism

- L-cysteinylglycine + H2O -> L-cysteine + Glycine in the cytosol. Alanyl Aminopeptidase (Cys-Gly) (EC 3.4.11.1, 3.4.11.2, 3.4.11.23), encoded by g.239981.CDS.284 or g.239981.CDS.1128.
Subsystem: Glutathione metabolism

- 2-Carboxy-2,5-dihydro-5-oxofuran-2-acetate + H+ -> 5-Oxo-4,5-dihydrofuran-2-acetate + CO2 in the cytosol. 4-carboxymuconolactone decarboxylase (EC 4.1.1.44), encoded by g.239981.CDS.140.
Subsystem: Benzoate degradation

- dTTP + D-Glucose 1-phosphate + H+ -> dTDP-glucose(2-) + Diphosphate in the cytosol. Glucose-1-Phosphate Thymidylyltransferase (EC 2.7.7.24), encoded by g.239981.CDS.1428.
- dTDP-glucose(2-) -> dTDP-4-dehydro-6-deoxy-alpha-D-glucose(2-) + H2O in the cytosol. DTDPglucose 4, 6-Dehydratase (EC 4.2.1.46), encoded by g.239981.CDS.1593.
Subsystem: Nucleotide sugar metabolism

- D-Galactarate -> 5-Dehydro-4-deoxy-D-glucarate + H2O in the cytosol. galactarate dehydratase (EC 4.2.1.42), encoded by g.239981.CDS.1593.
Subsystem: Ascorbate and aldarate metabolism

- L-Glutamyl-tRNA(Glu) + H+ + NADPH -> L-Glutamate 1-semialdehyde + NADP+ + tRNA (Glu) in the cytosol. glutamyl-tRNA reductase (EC 1.2.1.70), no gene assigned.
- ATP + L-glutamate(1-) + tRNA (Glu) -> AMP + L-Glutamyl-tRNA(Glu) + Diphosphate in the cytosol. Glutamyl-tRNA synthetase (EC 6.1.1, 6.1.1.17, 6.1.1.24), encoded by g.239981.CDS.1101.
Subsystem: tRNA Charging

- GTP + H2O -> 7,8-dihydroneopterin 3-triphosphate(4-) + Formate + H+ in the cytosol. GTP Cyclohydrolase I (EC 3.5.4.16), encoded by g.239981.CDS.180.
Subsystem: Tetrahydrobiopterin metabolism

- CO2 + H2O <-> H+ + Bicarbonate in the cytosol. Carboxylic Acid Dissociation, encoded by g.239981.CDS.1270 or g.239981.CDS.1817.
- H2O + triphosphate(5-) -> H+ + phosphate + Diphosphate in the cytosol. Inorganic Triphosphatase (EC 3.6.1.25), no gene assigned.
Subsystem: Miscellaneous

- GT1b + H2O -> N-acetylneuraminate + GD1b in the cytosol. Sialidase, Cytosol (Neu2), encoded by g.239981.CDS.1043 or g.239981.CDS.1311.
Subsystem: O-Glycan degradation

- H2O + Diphosphate -> H+ + 2 phosphate in the cytosol. Inorganic Diphosphatase (EC 3.6.1.1), encoded by g.239981.CDS.640.
Subsystem: Oxidative phosphorylation

- NAD+ + All-trans-Retinol <-> H+ + NADH + All-trans-Retinal in the cytosol. Retinol Dehydrogenase (All-Trans) (EC 1.1.1.1, 1.1.1.105), encoded by g.239981.CDS.254.
Subsystem: Vitamin A metabolism

- ATP + Lipoate <-> lipoyl-AMP(1-) + Diphosphate in the cytosol. RE1944 (EC 2.7.7.63, 6.3.1.20), encoded by g.239981.CDS.1230.
Subsystem: Lipoate metabolism

- Selenohomocysteine + L-serine -> H2O + Selenocystathionine in the cytosol. Selanocystathionine Beta-Synthase (EC 4.2.1.22), encoded by g.239981.CDS.485.
Subsystem: Selenoamino acid metabolism

- Hydrogen peroxide + Reduced thioredoxin -> 2 H2O + Oxidized thioredoxin in the cytosol. hydrogen peroxide reductase (thioredoxin) (EC 1.11.1.15, 1.11.1.16), encoded by g.239981.CDS.1551.
Subsystem: ROS detoxification

- H+ + NADPH + Oxidized thioredoxin <-> NADP+ + Reduced thioredoxin in the cytosol. Thioredoxin reductase (EC 1.8.1.9), encoded by g.239981.CDS.1306.
- 2 Reduced glutathione + thiosulfate(2-) <-> Oxidized glutathione + Hydrogen sulfide + Sulfite in the cytosol. Thiosulfate thiol sulfurtransferase, encoded by g.239981.CDS.642.
Subsystem: Sulfur metabolism

- NAD+ + 5beta-cholestane-3alpha,7alpha,26-triol <-> H+ + NADH + 3alpha,7alpha-dihydroxy-5beta-cholestan-26-al in the cytosol. Alcohol Dehydrogenase Bile Acid Biosynthesis, encoded by g.239981.CDS.254.
Subsystem: Bile acid synthesis